Glycerophospholipid metabolism in Gardnerella vaginalis
Subsystem of 2702.174 (emmamglass/Gardnerella_Pangenome), a genome-scale metabolic model of Gardnerella vaginalis. It holds 8 reactions and 7 genes.
The model file names no subsystems; reactions are grouped by the subsystem or pathway that their identifiers have in BiGG, VMH, KEGG or MetaCyc, so a group may be only a fragment of its pathway.
The model names genes by KEGG entries, such as xph:XppCFBP6546_13635. These are probably homologs, not this organism's own genes.

- 2 Phosphatidylglycerol <-> Glycerol + Cardiolipin in the cytosol. cardiolipin synthase (EC 2.7.8.-), encoded by xph:XppCFBP6546_13635.
- CDP-diacylglycerol + Phosphatidylglycerol <-> Cardiolipin + CMP + H+ in the cytosol. Cdp-Diacylglycerol:Phosphatidylglycerol 3-Phosphatidyltransferase (EC 2.7.8.-), encoded by gva:HMPREF0424_0802.
- ps_BS + H+ <-> Phosphatidylethanolamine + CO2 in the cytosol. Phsophatidyl-L-serine carboxy-lyase (EC 4.1.1.65), encoded by tts:Ththe16_1193.
- CTP + 1,2-diacyl-sn-glycerol 3-phosphate <-> PPi + CDP-diacylglycerol in the cytosol. CTP:phosphatidate cytidyltransferase (EC 2.7.7.41), encoded by gva:HMPREF0424_0805.
- Glycerol-3-phosphate + CDP-diacylglycerol <-> CMP + Phosphatidylglycerophosphate + H+ in the cytosol. CDPdiacylglycerol:sn-glycerol-3-phosphate 3-phosphatidyltransferase (EC 2.7.8.5), encoded by gva:HMPREF0424_1023 or gva:HMPREF0424_0840.
- NAD + Glycerol-3-phosphate <-> NADH + H+ + Glycerone-phosphate in the cytosol. 1.1.1.8-RXN (EC 1.1.1.94), encoded by gva:HMPREF0424_1234.
- NADP + Glycerol-3-phosphate <-> NADPH + H+ + Glycerone-phosphate in the cytosol. Glycerol-3-Phosphate Dehydrogenase (Nad(P)+)-(Nadp) (EC 1.1.1.94), encoded by gva:HMPREF0424_1234.
- (2S)-2,3-bis{[(3R,7R,11R)-3,7,11,15-tetramethylhexadecyl]oxy}propyl phosphate + A <-> 2,3-Bis-O-(geranylgeranyl)glycerol 1-phosphate + AH2 in the cytosol. 2,3-bis-(O-phytanyl)-sn-glycerol 1-phosphate:acceptor oxidoreductase (EC 1.3.99.34), no gene assigned.